Starch and sucrose metabolism in Limosilactobacillus reuteri
Subsystem of Lactobacillus reuteri strain KLR2003 (Tjmoutinho/Lactobacillus), a genome-scale metabolic model of Limosilactobacillus reuteri. It holds 6 reactions and 5 genes.
The model file names no subsystems; reactions are grouped by the subsystem or pathway that their identifiers have in BiGG, VMH, KEGG or MetaCyc, so a group may be only a fragment of its pathway.

1. alpha,alpha-Trehalose:orthophosphate beta-D-glucosyltransferase, EC 2.4.1.64
   Phosphate + TRHL <=> D-Glucose + beta-D-Glucose 1-phosphate  (cytosol)
   Genes: 1598_._297_._peg_._834

2. Maltose:phosphate 1-beta-D-glucosyltransferase, EC 2.4.1.8
   Phosphate + Maltose <=> D-Glucose + beta-D-Glucose 1-phosphate  (cytosol)
   Genes: 1598_._297_._peg_._834

3. Maltodextrin glucosidase (maltotriose), EC 2.4.1.8, 3.2.1.20
   H2O + Amylotriose <=> D-Glucose + Maltose  (cytosol)
   Genes: 1598_._297_._peg_._1295

4. maltose glucohydrolase, EC 3.2.1.20
   H2O + Maltose => 2 D-Glucose  (cytosol)
   Genes: 1598_._297_._peg_._1295 or 1598_._297_._peg_._2057

5. beta-D-Glucose 1-phosphate 1,6-phosphomutase, EC 5.4.2.6
   beta-D-Glucose 1-phosphate <=> beta-D-Glucose 6-phosphate  (cytosol)
   Genes: 1598_._297_._peg_._833 or 1598_._297_._peg_._833

6. sucrose:phosphate alpha-D-glucosyltransferase, EC 2.4.1.7
   Phosphate + Sucrose <=> D-Fructose + Glucose-1-phosphate  (cytosol)
   Genes: 1598_._297_._peg_._957